# Cardiolipin Biosynthesis CL(18:1(9Z)/18:2(9Z,12Z)/14:0/18:0) (SMP0652951)

Organism: Rattus norvegicus
Category: Metabolite Pathway / Metabolic
Propagated by homology from SMP0214769

## Description
Cardiolipin (CL) is an important component of the inner mitochondrial membrane where it constitutes about 20% of the total lipid composition. It is essential for the optimal function of numerous enzymes that are involved in mitochondrial energy metabolism (Wikipedia). Cardiolipin biosynthesis occurs mainly in the mitochondria, but there also exists an alternative synthesis route for CDP-diacylglycerol that takes place in the endoplasmic reticulum. This second route may supplement this pathway. All membrane-localized enzymes are coloured dark green in the image. First, dihydroxyacetone phosphate (or glycerone phosphate) from glycolysis is used by the cytosolic enzyme glycerol-3-phosphate dehydrogenase [NAD(+)] to synthesize sn-glycerol 3-phosphate. Second, the mitochondrial outer membrane enzyme glycerol-3-phosphate acyltransferase esterifies an acyl-group to the sn-1 position of sn-glycerol 3-phosphate to form 1-acyl-sn-glycerol 3-phosphate (lysophosphatidic acid or LPA). Third, the enzyme 1-acyl-sn-glycerol-3-phosphate acyltransferase converts LPA into phosphatidic acid (PA or 1,2-diacyl-sn-glycerol 3-phosphate) by esterifying an acyl-group to the sn-2 position of the glycerol backbone. PA is then transferred to the inner mitochondrial membrane to continue cardiolipin synthesis. Fourth, magnesium-dependent phosphatidate cytidylyltransferase catalyzes the conversion of PA into CDP-diacylglycerol. Fifth, CDP-diacylglycerol--glycerol-3-phosphate 3-phosphatidyltransferase synthesizes phosphatidylglycerophosphate (PGP). Sixth, phosphatidylglycerophosphatase and protein-tyrosine phosphatase dephosphorylates PGP to form phosphatidylglycerol (PG). Last, cardiolipin synthase catalyzes the synthesis of cardiolipin by transferring a phosphatidyl group from a second CDP-diacylglycerol to PG. It requires a divalent metal cation cofactor.

## References
PMID 15057822, PMID 22673903, PMID 15489334, PMID 15632090